yeast_model (ImNotaGit/MTA): Fatty Acid Biosynthesis
Organism: Saccharomyces cerevisiae S288C
63 reactions and 22 genes.

1. ACACT1
   2 Acetyl-CoA → Acetoacetyl-CoA + Coenzyme-A  (cytosol)
   Genes: ERG10 [YPL028W]

2. Acetyl-CoA ACP transacylase, EC 2.3.1.-, 2.3.1.179, 2.3.1.180
   acyl-carrier-protein + Acetyl-CoA ⇌ Acetyl-ACP + Coenzyme-A  (cytosol)
   Genes: FAS1 [YKL182W] and FAS2 [YPL231W]

3. Fatty acid  CoA ligase  tetradecanoate
   ATP + Coenzyme-A + tetradecanoate-n-C140 ⇌ AMP + Diphosphate + Tetradecanoyl-CoA-n-C140CoA  (cytosol)
   Genes: FAA1 [YOR317W] or FAA3 [YIL009W] or FAA4 [YMR246W]

4. Myristicoyl CoA desaturase  n C140CoA   n C141CoA, EC 1.14.19.1
   H + Nicotinamide-adenine-dinucleotide-phosphate--reduced + O2 + Tetradecanoyl-CoA-n-C140CoA → 2 H2O + Nicotinamide-adenine-dinucleotide-phosphate + Tetradecenoyl-CoA-n-C141CoA  (cytosol)

5. Fatty acid  CoA ligase  tetradecenoate, EC 6.2.1.3
   ATP + Coenzyme-A + tetradecenoate-n-C141 ⇌ AMP + Diphosphate + Tetradecenoyl-CoA-n-C141CoA  (cytosol)
   Genes: FAA1 [YOR317W] or FAA3 [YIL009W] or FAA4 [YMR246W]

6. Fatty acyl CoA synthase  n C160CoA, EC 2.3.1.86
   3 H + Malonyl-CoA + 2 Nicotinamide-adenine-dinucleotide-phosphate--reduced + Tetradecanoyl-CoA-n-C140CoA → CO2 + Coenzyme-A + H2O + 2 Nicotinamide-adenine-dinucleotide-phosphate + Palmitoyl-CoA-n-C160CoA  (cytosol)
   Genes: ACB1 [YGR037C] and ACC1 [YNR016C] and (FAS1 [YKL182W] and FAS2 [YPL231W])

7. Fatty acid  CoA ligase  hexadecanoate, EC 6.2.1.3
   ATP + Coenzyme-A + Hexadecanoate-n-C160 ⇌ AMP + Palmitoyl-CoA-n-C160CoA + Diphosphate  (cytosol)
   Genes: FAA1 [YOR317W] or FAA3 [YIL009W] or FAA4 [YMR246W]

8. Palmitoyl CoA desaturase  n C160CoA   n C161CoA, EC 1.14.19.1
   H + Nicotinamide-adenine-dinucleotide-phosphate--reduced + O2 + Palmitoyl-CoA-n-C160CoA → 2 H2O + Hexadecenoyl-CoA-n-C161CoA + Nicotinamide-adenine-dinucleotide-phosphate  (cytosol)
   Genes: OLE1 [YGL055W]

9. Fatty acid  CoA ligase  hexadecenoate
   ATP + Coenzyme-A + Hexadecenoate-n-C161 ⇌ AMP + Hexadecenoyl-CoA-n-C161CoA + Diphosphate  (cytosol)
   Genes: FAA1 [YOR317W] or FAA3 [YIL009W] or FAA4 [YMR246W]

10. Fatty acyl CoA synthase  n C180CoA, EC 2.3.1.86
   3 H + Malonyl-CoA + 2 Nicotinamide-adenine-dinucleotide-phosphate--reduced + Palmitoyl-CoA-n-C160CoA → CO2 + Coenzyme-A + H2O + 2 Nicotinamide-adenine-dinucleotide-phosphate + Stearoyl-CoA-n-C180CoA  (cytosol)
   Genes: ACB1 [YGR037C] and ACC1 [YNR016C] and (FAS1 [YKL182W] and FAS2 [YPL231W])

11. Fatty acid  CoA ligase  octadecanoate, EC 6.2.1.3
   ATP + Coenzyme-A + octadecanoate-n-C180 ⇌ AMP + Diphosphate + Stearoyl-CoA-n-C180CoA  (cytosol)
   Genes: FAA1 [YOR317W] or FAA3 [YIL009W] or FAA4 [YMR246W]

12. Stearoyl CoA desaturase  n C180CoA   n C181CoA, EC 1.14.19.1
   H + Nicotinamide-adenine-dinucleotide-phosphate--reduced + O2 + Stearoyl-CoA-n-C180CoA → 2 H2O + Nicotinamide-adenine-dinucleotide-phosphate + Octadecenoyl-CoA-n-C181CoA  (cytosol)
   Genes: OLE1 [YGL055W]

13. Oleoyl CoA desaturase  n C181CoA   n C182CoA
   H + Nicotinamide-adenine-dinucleotide-phosphate--reduced + O2 + Octadecenoyl-CoA-n-C181CoA → 2 H2O + Nicotinamide-adenine-dinucleotide-phosphate + Octadecynoyl-CoA-n-C182CoA  (cytosol)

14. Fatty acid  CoA ligase  octadecynoate
   ATP + Coenzyme-A + octadecadienoate-n-C182 ⇌ AMP + Octadecynoyl-CoA-n-C182CoA + Diphosphate  (cytosol)
   Genes: FAA1 [YOR317W] or FAA4 [YMR246W] or FAA3 [YIL009W]

15. Fatty acid  CoA ligase  octadecenoate
   ATP + Coenzyme-A + octadecenoate-n-C181 ⇌ AMP + Octadecenoyl-CoA-n-C181CoA + Diphosphate  (cytosol)
   Genes: FAA1 [YOR317W] or FAA3 [YIL009W] or FAA4 [YMR246W]

16. Malonyl-CoA-ACP transacylase, EC 2.3.1.-, 2.3.1.0, 2.3.1.39
   acyl-carrier-protein + Malonyl-CoA ⇌ Coenzyme-A + Malonyl-acyl-carrier-protein  (cytosol)
   Genes: FAS1 [YKL182W] and FAS2 [YPL231W]

17. Acetyl CoA C acetyltransferase  mitochondrial, EC 2.3.1.9
   2 Acetyl-CoA → Acetoacetyl-CoA + Coenzyme-A  (mitochondrion)
   Genes: ERG10 [YPL028W]

18. Acetyl CoA ACP transacylase, EC 2.3.1.-, 2.3.1.179, 2.3.1.180
   acyl-carrier-protein + Acetyl-CoA ⇌ Acetyl-ACP + Coenzyme-A  (mitochondrion)
   Genes: ACP1 [YKL192C] and CEM1 [YER061C] and HTD2 [YHR067W] and MCT1 [YOR221C] and ETR1 [YBR026C] and OAR1 [YKL055C]

19. Fatty acyl ACP synthase  n C80ACP   mitochondrial  lumped reaction
   Acetyl-ACP + 9 H + 3 Malonyl-acyl-carrier-protein + 6 Nicotinamide-adenine-dinucleotide-phosphate--reduced → 3 acyl-carrier-protein + 3 CO2 + 3 H2O + 6 Nicotinamide-adenine-dinucleotide-phosphate + Octanoyl-ACP-n-C80ACP  (mitochondrion)
   Genes: ACP1 [YKL192C] and CEM1 [YER061C] and HTD2 [YHR067W] and MCT1 [YOR221C] and ETR1 [YBR026C] and OAR1 [YKL055C]

20. Malonyl CoA ACP transacylase  mitochondrial, EC 2.3.1.-, 2.3.1.0, 2.3.1.39
   acyl-carrier-protein + Malonyl-CoA ⇌ Coenzyme-A + Malonyl-acyl-carrier-protein  (mitochondrion)
   Genes: ACP1 [YKL192C] and CEM1 [YER061C] and HTD2 [YHR067W] and MCT1 [YOR221C] and ETR1 [YBR026C] and OAR1 [YKL055C]

21. Fatty acyl ACP synthase  n C100ACP   mitochondrial
   3 H + Malonyl-acyl-carrier-protein + 2 Nicotinamide-adenine-dinucleotide-phosphate--reduced + Octanoyl-ACP-n-C80ACP → acyl-carrier-protein + CO2 + Decanoyl-ACP-n-C100ACP + H2O + 2 Nicotinamide-adenine-dinucleotide-phosphate  (mitochondrion)
   Genes: ACP1 [YKL192C] and CEM1 [YER061C] and HTD2 [YHR067W] and MCT1 [YOR221C] and ETR1 [YBR026C] and OAR1 [YKL055C]

22. Fatty acyl ACP synthase  n C120ACP   mitochondrial
   Decanoyl-ACP-n-C100ACP + 3 H + Malonyl-acyl-carrier-protein + 2 Nicotinamide-adenine-dinucleotide-phosphate--reduced → acyl-carrier-protein + CO2 + Dodecanoyl-ACP-n-C120ACP + H2O + 2 Nicotinamide-adenine-dinucleotide-phosphate  (mitochondrion)
   Genes: ACP1 [YKL192C] and CEM1 [YER061C] and HTD2 [YHR067W] and MCT1 [YOR221C] and ETR1 [YBR026C] and OAR1 [YKL055C]

23. Fatty acyl ACP synthase  n C140ACP   mitochondrial
   Dodecanoyl-ACP-n-C120ACP + 3 H + Malonyl-acyl-carrier-protein + 2 Nicotinamide-adenine-dinucleotide-phosphate--reduced → acyl-carrier-protein + CO2 + H2O + Myristoyl-ACP-n-C140ACP + 2 Nicotinamide-adenine-dinucleotide-phosphate  (mitochondrion)
   Genes: ACP1 [YKL192C] and CEM1 [YER061C] and HTD2 [YHR067W] and MCT1 [YOR221C] and ETR1 [YBR026C] and OAR1 [YKL055C]

24. Fatty acyl ACP synthase  n C160ACP   mitochondrial
   3 H + Malonyl-acyl-carrier-protein + Myristoyl-ACP-n-C140ACP + 2 Nicotinamide-adenine-dinucleotide-phosphate--reduced → acyl-carrier-protein + CO2 + H2O + 2 Nicotinamide-adenine-dinucleotide-phosphate + Palmitoyl-ACP-n-C160ACP  (mitochondrion)
   Genes: ACP1 [YKL192C] and CEM1 [YER061C] and HTD2 [YHR067W] and MCT1 [YOR221C] and ETR1 [YBR026C] and OAR1 [YKL055C]

25. Fatty acyl ACP synthase  n C180ACP   mitochondrial
   3 H + Malonyl-acyl-carrier-protein + 2 Nicotinamide-adenine-dinucleotide-phosphate--reduced + Palmitoyl-ACP-n-C160ACP → acyl-carrier-protein + CO2 + H2O + 2 Nicotinamide-adenine-dinucleotide-phosphate + Octadecanoyl-ACP-n-C180ACP  (mitochondrion)
   Genes: ACP1 [YKL192C] and CEM1 [YER061C] and HTD2 [YHR067W] and MCT1 [YOR221C] and ETR1 [YBR026C] and OAR1 [YKL055C]

26. Fatty acyl ACP synthase  n C181ACP   mitochondrial
   4 H + Malonyl-acyl-carrier-protein + 3 Nicotinamide-adenine-dinucleotide-phosphate--reduced + O2 + Palmitoyl-ACP-n-C160ACP → acyl-carrier-protein + CO2 + 3 H2O + 3 Nicotinamide-adenine-dinucleotide-phosphate + cis-octadec-11-enoyl-acyl-carrier-protein-n-C181  (mitochondrion)
   Genes: ACP1 [YKL192C] and CEM1 [YER061C] and HTD2 [YHR067W] and MCT1 [YOR221C] and ETR1 [YBR026C] and OAR1 [YKL055C]

27. Fatty acyl ACP synthase  n C182ACP   mitochondrial
   5 H + Malonyl-acyl-carrier-protein + 4 Nicotinamide-adenine-dinucleotide-phosphate--reduced + 2 O2 + Palmitoyl-ACP-n-C160ACP → acyl-carrier-protein + CO2 + 5 H2O + 4 Nicotinamide-adenine-dinucleotide-phosphate + Octadecynoyl-ACP-n-C182ACP  (mitochondrion)
   Genes: ACP1 [YKL192C] and CEM1 [YER061C] and HTD2 [YHR067W] and MCT1 [YOR221C] and ETR1 [YBR026C] and OAR1 [YKL055C]

28. Fatty acyl ACP synthase  n C161ACP   mitochondrial
   4 H + Malonyl-acyl-carrier-protein + Myristoyl-ACP-n-C140ACP + 3 Nicotinamide-adenine-dinucleotide-phosphate--reduced + O2 → acyl-carrier-protein + CO2 + 3 H2O + cis-hexadec-9-enoyl-acyl-carrier-protein-n-C161 + 3 Nicotinamide-adenine-dinucleotide-phosphate  (mitochondrion)
   Genes: ACP1 [YKL192C] and CEM1 [YER061C] and HTD2 [YHR067W] and MCT1 [YOR221C] and ETR1 [YBR026C] and OAR1 [YKL055C]

29. Fatty acyl ACP synthase  n C141ACP   mitochondrial
   Dodecanoyl-ACP-n-C120ACP + 4 H + Malonyl-acyl-carrier-protein + 3 Nicotinamide-adenine-dinucleotide-phosphate--reduced + O2 → acyl-carrier-protein + CO2 + 3 H2O + 3 Nicotinamide-adenine-dinucleotide-phosphate + cis-tetradec-7-enoyl-acyl-carrier-protein-n-C141  (mitochondrion)
   Genes: ACP1 [YKL192C] and CEM1 [YER061C] and HTD2 [YHR067W] and MCT1 [YOR221C] and ETR1 [YBR026C] and OAR1 [YKL055C]

30. ACCOACr
   Acetyl-CoA + ATP + Bicarbonate ⇌ ADP + H + Malonyl-CoA + Phosphate  (cytosol)
   Genes: ACC1 [YNR016C]

31. Fatty acid synthase  n C100, EC 2.3.1.85
   3 H + Malonyl-CoA + 2 Nicotinamide-adenine-dinucleotide-phosphate--reduced + octanoate-n-C80 → CO2 + Coenzyme-A + Decanoate-n-C100 + H2O + 2 Nicotinamide-adenine-dinucleotide-phosphate  (cytosol)
   Genes: ACB1 [YGR037C] and ACC1 [YNR016C] and (FAS1 [YKL182W] and FAS2 [YPL231W])

32. Fatty acid synthase  n C120, EC 2.3.1.85
   Decanoate-n-C100 + 3 H + Malonyl-CoA + 2 Nicotinamide-adenine-dinucleotide-phosphate--reduced → CO2 + Coenzyme-A + Dodecanoate-n-C120 + H2O + 2 Nicotinamide-adenine-dinucleotide-phosphate  (cytosol)
   Genes: ACB1 [YGR037C] and ACC1 [YNR016C] and (FAS1 [YKL182W] and FAS2 [YPL231W])

33. FA120ACPH
   Dodecanoyl-ACP-n-C120ACP + H2O ⇌ acyl-carrier-protein + Dodecanoate-n-C120 + H  (cytosol)
   Genes: FAS1 [YKL182W] and FAS2 [YPL231W]

34. FA140ACPH
   H2O + Myristoyl-ACP-n-C140ACP ⇌ acyl-carrier-protein + H + tetradecanoate-n-C140  (cytosol)
   Genes: FAS1 [YKL182W] and FAS2 [YPL231W]

35. FA141ACPH
   H2O + cis-tetradec-7-enoyl-acyl-carrier-protein-n-C141 ⇌ acyl-carrier-protein + H + tetradecenoate-n-C141  (cytosol)
   Genes: FAS1 [YKL182W] and FAS2 [YPL231W]

36. FA160ACPH
   H2O + Palmitoyl-ACP-n-C160ACP ⇌ acyl-carrier-protein + H + Hexadecanoate-n-C160  (cytosol)
   Genes: FAS1 [YKL182W] and FAS2 [YPL231W]

37. FA161ACPH
   H2O + cis-hexadec-9-enoyl-acyl-carrier-protein-n-C161 ⇌ acyl-carrier-protein + H + Hexadecenoate-n-C161  (cytosol)
   Genes: FAS1 [YKL182W] and FAS2 [YPL231W]

38. Fatty acyl ACP hydrolase, EC 3.1.2.14
   H2O + Octadecanoyl-ACP-n-C180ACP ⇌ acyl-carrier-protein + H + octadecanoate-n-C180  (cytosol)
   Genes: FAS1 [YKL182W] and FAS2 [YPL231W]

39. Fatty acyl ACP hydrolase, EC 3.1.2.14
   H2O + cis-octadec-11-enoyl-acyl-carrier-protein-n-C181 ⇌ acyl-carrier-protein + H + octadecenoate-n-C181  (cytosol)
   Genes: FAS1 [YKL182W] and FAS2 [YPL231W]

40. Fatty acyl ACP hydrolase
   H2O + Octadecynoyl-ACP-n-C182ACP ⇌ acyl-carrier-protein + H + octadecadienoate-n-C182  (cytosol)
   Genes: FAS1 [YKL182W] and FAS2 [YPL231W]

41. Fatty acid synthase  n C240   lumped reaction
   9 H + 3 Malonyl-CoA + 6 Nicotinamide-adenine-dinucleotide-phosphate--reduced + octadecanoate-n-C180 → 3 CO2 + 3 Coenzyme-A + 3 H2O + 6 Nicotinamide-adenine-dinucleotide-phosphate + tetracosanoate-n-C240  (cytosol)
   Genes: ELO2 [YCR034W] and ELO3 [YLR372W] and TSC13 [YDL015C]

42. Fatty acid synthase  n C260
   3 H + Malonyl-CoA + 2 Nicotinamide-adenine-dinucleotide-phosphate--reduced + tetracosanoate-n-C240 → CO2 + Coenzyme-A + H2O + hexacosanoate-n-C260 + 2 Nicotinamide-adenine-dinucleotide-phosphate  (cytosol)
   Genes: ELO2 [YCR034W] and ELO3 [YLR372W] and TSC13 [YDL015C]

43. Fatty acid synthase  n C180, EC 2.3.1.85
   3 H + Hexadecanoate-n-C160 + Malonyl-CoA + 2 Nicotinamide-adenine-dinucleotide-phosphate--reduced → CO2 + Coenzyme-A + H2O + 2 Nicotinamide-adenine-dinucleotide-phosphate + octadecanoate-n-C180  (cytosol)
   Genes: ACB1 [YGR037C] and ACC1 [YNR016C] and (FAS1 [YKL182W] and FAS2 [YPL231W])

44. Fatty acid synthase  n C181
   4 H + Hexadecanoate-n-C160 + Malonyl-CoA + 3 Nicotinamide-adenine-dinucleotide-phosphate--reduced + O2 → CO2 + Coenzyme-A + 3 H2O + 3 Nicotinamide-adenine-dinucleotide-phosphate + octadecenoate-n-C181  (cytosol)
   Genes: ELO1 [YJL196C]

45. Fatty acid synthase  n C160, EC 2.3.1.85
   3 H + Malonyl-CoA + 2 Nicotinamide-adenine-dinucleotide-phosphate--reduced + tetradecanoate-n-C140 → CO2 + Coenzyme-A + H2O + Hexadecanoate-n-C160 + 2 Nicotinamide-adenine-dinucleotide-phosphate  (cytosol)
   Genes: ACB1 [YGR037C] and ACC1 [YNR016C] and (FAS1 [YKL182W] and FAS2 [YPL231W])

46. Fatty acid synthase  n C161
   4 H + Malonyl-CoA + 3 Nicotinamide-adenine-dinucleotide-phosphate--reduced + O2 + tetradecanoate-n-C140 → CO2 + Coenzyme-A + 3 H2O + Hexadecenoate-n-C161 + 3 Nicotinamide-adenine-dinucleotide-phosphate  (cytosol)
   Genes: ELO1 [YJL196C]

47. Fatty acid synthase  n C140, EC 2.3.1.85
   Dodecanoate-n-C120 + 3 H + Malonyl-CoA + 2 Nicotinamide-adenine-dinucleotide-phosphate--reduced → CO2 + Coenzyme-A + H2O + 2 Nicotinamide-adenine-dinucleotide-phosphate + tetradecanoate-n-C140  (cytosol)
   Genes: ACB1 [YGR037C] and ACC1 [YNR016C] and (FAS1 [YKL182W] and FAS2 [YPL231W])

48. Fatty acid synthase  n C141
   Dodecanoate-n-C120 + 4 H + Malonyl-CoA + 3 Nicotinamide-adenine-dinucleotide-phosphate--reduced + O2 → CO2 + Coenzyme-A + 3 H2O + 3 Nicotinamide-adenine-dinucleotide-phosphate + tetradecenoate-n-C141  (cytosol)
   Genes: ELO1 [YJL196C]

49. Fatty acyl CoA synthase  n C100CoA, EC 2.3.1.86
   3 H + Malonyl-CoA + 2 Nicotinamide-adenine-dinucleotide-phosphate--reduced + Octanoyl-CoA-n-C80CoA → CO2 + Coenzyme-A + Decanoyl-CoA-n-C100CoA + H2O + 2 Nicotinamide-adenine-dinucleotide-phosphate  (cytosol)
   Genes: ACB1 [YGR037C] and ACC1 [YNR016C] and (FAS1 [YKL182W] and FAS2 [YPL231W])

50. Fatty acyl CoA synthase  n C120CoA, EC 2.3.1.86
   Decanoyl-CoA-n-C100CoA + 3 H + Malonyl-CoA + 2 Nicotinamide-adenine-dinucleotide-phosphate--reduced → CO2 + Coenzyme-A + Dodecanoyl-CoA-n-C120CoA + H2O + 2 Nicotinamide-adenine-dinucleotide-phosphate  (cytosol)
   Genes: ACB1 [YGR037C] and ACC1 [YNR016C] and (FAS1 [YKL182W] and FAS2 [YPL231W])

51. Fatty acyl CoA synthase  n C140CoA, EC 2.3.1.86
   Dodecanoyl-CoA-n-C120CoA + 3 H + Malonyl-CoA + 2 Nicotinamide-adenine-dinucleotide-phosphate--reduced → CO2 + Coenzyme-A + H2O + 2 Nicotinamide-adenine-dinucleotide-phosphate + Tetradecanoyl-CoA-n-C140CoA  (cytosol)
   Genes: ACB1 [YGR037C] and ACC1 [YNR016C] and (FAS1 [YKL182W] and FAS2 [YPL231W])

52. Fatty acyl CoA synthase  n C80CoA   lumped reaction, EC 2.3.1.86
   Acetyl-CoA + 9 H + 3 Malonyl-CoA + 6 Nicotinamide-adenine-dinucleotide-phosphate--reduced → 3 CO2 + 3 Coenzyme-A + 3 H2O + 6 Nicotinamide-adenine-dinucleotide-phosphate + Octanoyl-CoA-n-C80CoA  (cytosol)
   Genes: ACB1 [YGR037C] and ACC1 [YNR016C] and (FAS1 [YKL182W] and FAS2 [YPL231W])

53. Fatty acid synthase  n C80   lumped reaction, EC 2.3.1.85
   Acetyl-CoA + 8 H + 3 Malonyl-CoA + 6 Nicotinamide-adenine-dinucleotide-phosphate--reduced → 3 CO2 + 4 Coenzyme-A + 2 H2O + 6 Nicotinamide-adenine-dinucleotide-phosphate + octanoate-n-C80  (cytosol)
   Genes: ACB1 [YGR037C] and ACC1 [YNR016C] and (FAS1 [YKL182W] and FAS2 [YPL231W])

54. Acetyl Coa carboxylase  mitochondrial, EC 6.4.1.2
   Acetyl-CoA + ATP + Bicarbonate ⇌ ADP + H + Malonyl-CoA + Phosphate  (mitochondrion)
   Genes: HFA1 [YMR207C]

55. Fatty acid  CoA ligase  decanoate   peroxisomal, EC 6.2.1.3
   ATP + Coenzyme-A + Decanoate-n-C100 ⇌ AMP + Decanoyl-CoA-n-C100CoA + Diphosphate  (peroxisome)
   Genes: FAA2 [YER015W]

56. Fatty acid  CoA ligase  dodecanoate   peroxisomal, EC 6.2.1.3
   ATP + Coenzyme-A + Dodecanoate-n-C120 ⇌ AMP + Dodecanoyl-CoA-n-C120CoA + Diphosphate  (peroxisome)
   Genes: FAA2 [YER015W]

57. Fatty acid  CoA ligase  tetradecanoate   peroxisomal
   ATP + Coenzyme-A + tetradecanoate-n-C140 ⇌ AMP + Diphosphate + Tetradecanoyl-CoA-n-C140CoA  (peroxisome)
   Genes: FAA2 [YER015W]

58. Fatty acid  CoA ligase  tetradecenoate   peroxisomal, EC 6.2.1.3
   ATP + Coenzyme-A + tetradecenoate-n-C141 ⇌ AMP + Diphosphate + Tetradecenoyl-CoA-n-C141CoA  (peroxisome)
   Genes: FAA2 [YER015W]

59. Fatty acid  CoA ligase  hexadecanoate   peroxisomal, EC 6.2.1.3
   ATP + Coenzyme-A + Hexadecanoate-n-C160 ⇌ AMP + Palmitoyl-CoA-n-C160CoA + Diphosphate  (peroxisome)
   Genes: FAA2 [YER015W]

60. Fatty acid  CoA ligase  hexadecenoate   peroxisomal
   ATP + Coenzyme-A + Hexadecenoate-n-C161 ⇌ AMP + Hexadecenoyl-CoA-n-C161CoA + Diphosphate  (peroxisome)
   Genes: FAA2 [YER015W]

61. Fatty acid  CoA ligase  n C240   peroxisomal
   ATP + Coenzyme-A + tetracosanoate-n-C240 ⇌ AMP + Diphosphate + tetracosanoyl-CoA--n-C240CoA  (peroxisome)
   Genes: FAT1 [YBR041W]

62. Fatty acid  CoA ligase  n C260   peroxisomal
   ATP + Coenzyme-A + hexacosanoate-n-C260 ⇌ AMP + Hexacosanoyl-CoA-n-C260CoA + Diphosphate  (peroxisome)
   Genes: FAT1 [YBR041W]

63. Fatty acid  CoA ligase  octanoate   peroxisomal, EC 6.2.1.3
   ATP + Coenzyme-A + octanoate-n-C80 ⇌ AMP + Octanoyl-CoA-n-C80CoA + Diphosphate  (peroxisome)
   Genes: FAA2 [YER015W]